blankName (saracardoso/Metabolic_Models): Arachidonic acid metabolism
Organism: Homo sapiens
118 reactions and 107 genes.

- arachidonate + H+ + NADPH + O2 => 7-HETE + H2O + NADP+ in the cytosol. MAR00931 (EC 1.14.14.1), encoded by CYP3A43 or CYP2D6 or CYP3A5 or CYP2C18 or CYP2E1 or CYP2J2 or CYP19A1 or CYP1B1 or CYP2C9 or CYP2C8 or CYP1A1 or CYP1A2 or CYP4B1 or CYP2U1 or CYP3A4 or CYP3A7 or CYP2C19 or CYP2S1 or CYP4F11 or CYP4Z1 or CYP4F12 or CYP4X1 or CYP4F8 or CYP2B6 or CYP2F1 or CYP2A13 or CYP2A7 or CYP2A6 or CYP3A7-CYP3A51P.
- arachidonate + H+ + NADPH + O2 => 8-HETE + H2O + NADP+ in the cytosol. MAR00932 (EC 1.14.14.1), encoded by CYP3A43 or CYP2D6 or CYP3A5 or CYP2C18 or CYP2E1 or CYP2J2 or CYP19A1 or CYP1B1 or CYP2C9 or CYP2C8 or CYP1A1 or CYP1A2 or CYP4B1 or CYP2U1 or CYP3A4 or CYP3A7 or CYP2C19 or CYP2S1 or CYP4F11 or CYP4Z1 or CYP4F12 or CYP4X1 or CYP4F8 or CYP2B6 or CYP2F1 or CYP2A13 or CYP2A7 or CYP2A6 or CYP3A7-CYP3A51P.
- arachidonate + H+ + NADPH + O2 => 9-HETE + H2O + NADP+ in the cytosol. MAR00933 (EC 1.14.14.1), encoded by CYP3A43 or CYP2D6 or CYP3A5 or CYP2C18 or CYP2E1 or CYP2J2 or CYP19A1 or CYP1B1 or CYP2C9 or CYP2C8 or CYP1A1 or CYP1A2 or CYP4B1 or CYP2U1 or CYP3A4 or CYP3A7 or CYP2C19 or CYP2S1 or CYP4F11 or CYP4Z1 or CYP4F12 or CYP4X1 or CYP4F8 or CYP2B6 or CYP2F1 or CYP2A13 or CYP2A7 or CYP2A6 or CYP3A7-CYP3A51P.
- arachidonate + H+ + NADPH + O2 => 10-HETE + H2O + NADP+ in the cytosol. MAR00934 (EC 1.14.14.1), encoded by CYP3A43 or CYP2D6 or CYP3A5 or CYP2C18 or CYP2E1 or CYP2J2 or CYP19A1 or CYP1B1 or CYP2C9 or CYP2C8 or CYP1A1 or CYP1A2 or CYP4B1 or CYP2U1 or CYP3A4 or CYP3A7 or CYP2C19 or CYP2S1 or CYP4F11 or CYP4Z1 or CYP4F12 or CYP4X1 or CYP4F8 or CYP2B6 or CYP2F1 or CYP2A13 or CYP2A7 or CYP2A6 or CYP3A7-CYP3A51P.
- arachidonate + H+ + NADPH + O2 => 11-HETE + H2O + NADP+ in the cytosol. MAR00935 (EC 1.14.14.1), encoded by CYP3A43 or CYP2D6 or CYP3A5 or CYP2C18 or CYP2E1 or CYP2J2 or CYP19A1 or CYP1B1 or CYP2C9 or CYP2C8 or CYP1A1 or CYP1A2 or CYP4B1 or CYP2U1 or CYP3A4 or CYP3A7 or CYP2C19 or CYP2S1 or CYP4F11 or CYP4Z1 or CYP4F12 or CYP4X1 or CYP4F8 or CYP2B6 or CYP2F1 or CYP2A13 or CYP2A7 or CYP2A6 or CYP3A7-CYP3A51P.
- arachidonate + H+ + NADPH + O2 => 13-HETE + H2O + NADP+ in the cytosol. MAR00936 (EC 1.14.14.1), encoded by CYP3A43 or CYP2D6 or CYP3A5 or CYP2C18 or CYP2E1 or CYP2J2 or CYP19A1 or CYP1B1 or CYP2C9 or CYP2C8 or CYP1A1 or CYP1A2 or CYP4B1 or CYP2U1 or CYP3A4 or CYP3A7 or CYP2C19 or CYP2S1 or CYP4F11 or CYP4Z1 or CYP4F12 or CYP4X1 or CYP4F8 or CYP2B6 or CYP2F1 or CYP2A13 or CYP2A7 or CYP2A6 or CYP3A7-CYP3A51P.
- arachidonate + H+ + NADPH + O2 => 16(R)-HETE + H2O + NADP+ in the cytosol. MAR00937 (EC 1.14.14.1), encoded by CYP3A43 or CYP2D6 or CYP3A5 or CYP2C18 or CYP2E1 or CYP2J2 or CYP19A1 or CYP1B1 or CYP2C9 or CYP2C8 or CYP1A1 or CYP1A2 or CYP4B1 or CYP2U1 or CYP3A4 or CYP3A7 or CYP2C19 or CYP2S1 or CYP4F11 or CYP4Z1 or CYP4F12 or CYP4X1 or CYP4F8 or CYP2B6 or CYP2F1 or CYP2A13 or CYP2A7 or CYP2A6.
- arachidonate + H+ + NADPH + O2 => 17-HETE + H2O + NADP+ in the cytosol. MAR00938 (EC 1.14.14.1), encoded by CYP3A43 or CYP2D6 or CYP3A5 or CYP2C18 or CYP2E1 or CYP2J2 or CYP19A1 or CYP1B1 or CYP2C9 or CYP2C8 or CYP1A1 or CYP1A2 or CYP4B1 or CYP2U1 or CYP3A4 or CYP3A7 or CYP2C19 or CYP2S1 or CYP4F11 or CYP4Z1 or CYP4F12 or CYP4X1 or CYP4F8 or CYP2B6 or CYP2F1 or CYP2A13 or CYP2A7 or CYP2A6 or CYP3A7-CYP3A51P.
- arachidonate + H+ + NADPH + O2 => 18-HETE + H2O + NADP+ in the cytosol. MAR00939 (EC 1.14.14.1), encoded by CYP3A43 or CYP2D6 or CYP3A5 or CYP2C18 or CYP2E1 or CYP2J2 or CYP19A1 or CYP1B1 or CYP2C9 or CYP2C8 or CYP1A1 or CYP1A2 or CYP4B1 or CYP2U1 or CYP3A4 or CYP3A7 or CYP2C19 or CYP2S1 or CYP4F11 or CYP4Z1 or CYP4F12 or CYP4X1 or CYP4F8 or CYP2B6 or CYP2F1 or CYP2A13 or CYP2A7 or CYP2A6 or CYP3A7-CYP3A51P.
- arachidonate + H+ + NADPH + O2 => 19(S)-HETE + H2O + NADP+ in the cytosol. MAR00940 (EC 1.14.14.1), encoded by CYP3A43 or CYP2D6 or CYP3A5 or CYP2C18 or CYP2E1 or CYP2J2 or CYP19A1 or CYP1B1 or CYP2C9 or CYP2C8 or CYP1A1 or CYP1A2 or CYP4B1 or CYP2U1 or CYP3A4 or CYP3A7 or CYP2C19 or CYP2S1 or CYP4F11 or CYP4Z1 or CYP4F12 or CYP4X1 or CYP4F8 or CYP2B6 or CYP2F1 or CYP2A13 or CYP2A7 or CYP2A6.
- arachidonate + H+ + NADPH + O2 => 20-hydroxy-arachidonate + H2O + NADP+ in the cytosol. MAR00941 (EC 1.14.15.3), encoded by CYP4A22 or CYP4A11. Closed in the default model.
- arachidonate + H+ + NADPH + O2 => 5,6-EET + H2O + NADP+ in the cytosol. MAR00942 (EC 1.14.14.1), encoded by CYP3A43 or CYP2D6 or CYP3A5 or CYP2C18 or CYP2E1 or CYP2J2 or CYP19A1 or CYP1B1 or CYP2C9 or CYP2C8 or CYP1A1 or CYP1A2 or CYP4B1 or CYP2U1 or CYP3A4 or CYP3A7 or CYP2C19 or CYP2S1 or CYP4F11 or CYP4Z1 or CYP4F12 or CYP4X1 or CYP4F8 or CYP2B6 or CYP2F1 or CYP2A13 or CYP2A7 or CYP2A6. Closed in the default model.
- 5,6-EET + H2O => 5,6-DHET in the cytosol. MAR00945 (EC 3.3.2.9, 3.3.2.10), encoded by EPHX2 or EPHX1.
- arachidonate + FADH2 + O2 => 5,6-EET + FAD + H2O in the cytosol. MAR00943 (EC 1.14.14.1), encoded by CYP3A43 or CYP2D6 or CYP3A5 or CYP2C18 or CYP2E1 or CYP2J2 or CYP19A1 or CYP1B1 or CYP2C9 or CYP2C8 or CYP1A1 or CYP1A2 or CYP4B1 or CYP2U1 or CYP3A4 or CYP3A7 or CYP2C19 or CYP2S1 or CYP4F11 or CYP4Z1 or CYP4F12 or CYP4X1 or CYP4F8 or CYP2B6 or CYP2F1 or CYP2A13 or CYP2A7 or CYP2A6 or CYP3A7-CYP3A51P. PMID 8651708. Closed in the default model.
- arachidonate + FADH2 + O2 => 5,6-EET + FAD + H2O in the endoplasmic reticulum. MAR00944 (EC 1.14.14.1), encoded by CYP3A43 or CYP2D6 or CYP3A5 or CYP2C18 or CYP2E1 or CYP2J2 or CYP19A1 or CYP1B1 or CYP2C9 or CYP2C8 or CYP1A1 or CYP1A2 or CYP4B1 or CYP2U1 or CYP3A4 or CYP3A7 or CYP2C19 or CYP2S1 or CYP4F11 or CYP4Z1 or CYP4F12 or CYP4X1 or CYP4F8 or CYP2B6 or CYP2F1 or CYP2A13 or CYP2A7 or CYP2A6 or CYP3A7-CYP3A51P. PMID 8651708.
- arachidonate + H+ + NADPH + O2 => 8,9-EET + H2O + NADP+ in the cytosol. MAR00946 (EC 1.14.14.1), encoded by CYP3A43 or CYP2D6 or CYP3A5 or CYP2C18 or CYP2E1 or CYP2J2 or CYP19A1 or CYP1B1 or CYP2C9 or CYP2C8 or CYP1A1 or CYP1A2 or CYP4B1 or CYP2U1 or CYP3A4 or CYP3A7 or CYP2C19 or CYP2S1 or CYP4F11 or CYP4Z1 or CYP4F12 or CYP4X1 or CYP4F8 or CYP2B6 or CYP2F1 or CYP2A13 or CYP2A7 or CYP2A6. Closed in the default model.
- 8,9-EET + H2O => 8,9-DHET in the cytosol. MAR00949 (EC 3.3.2.9, 3.3.2.10), encoded by EPHX2 or EPHX1.
- arachidonate + FADH2 + O2 => 8,9-EET + FAD + H2O in the cytosol. MAR00947 (EC 1.14.14.1), encoded by CYP3A43 or CYP2D6 or CYP3A5 or CYP2C18 or CYP2E1 or CYP2J2 or CYP19A1 or CYP1B1 or CYP2C9 or CYP2C8 or CYP1A1 or CYP1A2 or CYP4B1 or CYP2U1 or CYP3A4 or CYP3A7 or CYP2C19 or CYP2S1 or CYP4F11 or CYP4Z1 or CYP4F12 or CYP4X1 or CYP4F8 or CYP2B6 or CYP2F1 or CYP2A13 or CYP2A7 or CYP2A6 or CYP3A7-CYP3A51P. PMID 8651708. Closed in the default model.
- arachidonate + FADH2 + O2 => 8,9-EET + FAD + H2O in the endoplasmic reticulum. MAR00948 (EC 1.14.14.1), encoded by CYP3A43 or CYP2D6 or CYP3A5 or CYP2C18 or CYP2E1 or CYP2J2 or CYP19A1 or CYP1B1 or CYP2C9 or CYP2C8 or CYP1A1 or CYP1A2 or CYP4B1 or CYP2U1 or CYP3A4 or CYP3A7 or CYP2C19 or CYP2S1 or CYP4F11 or CYP4Z1 or CYP4F12 or CYP4X1 or CYP4F8 or CYP2B6 or CYP2F1 or CYP2A13 or CYP2A7 or CYP2A6 or CYP3A7-CYP3A51P. PMID 8651708.
- arachidonate + H+ + NADPH + O2 => 11,12-EET + H2O + NADP+ in the cytosol. MAR00950 (EC 1.14.14.1), encoded by CYP3A43 or CYP2D6 or CYP3A5 or CYP2C18 or CYP2E1 or CYP2J2 or CYP19A1 or CYP1B1 or CYP2C9 or CYP2C8 or CYP1A1 or CYP1A2 or CYP4B1 or CYP2U1 or CYP3A4 or CYP3A7 or CYP2C19 or CYP2S1 or CYP4F11 or CYP4Z1 or CYP4F12 or CYP4X1 or CYP4F8 or CYP2B6 or CYP2F1 or CYP2A13 or CYP2A7 or CYP2A6. Closed in the default model.
- 11,12-EET + H2O => 11,12-DHET in the cytosol. MAR00953 (EC 3.3.2.9, 3.3.2.10), encoded by EPHX2 or EPHX1.
- 11,12-EET + ATP + CoA + 2 H2O + NAD+ + O2 => 9,10-epoxy-(6Z,12Z)-octadecadienoic acid + acetyl-CoA + AMP + H2O2 + NADH + PPi in the cytosol. MAR01065 (EC 1.1.1.35, 1.3.3.6, 2.3.1.154, 2.3.1.16, 3.1.2.2, 4.2.1.17, 5.1.99.4, 6.2.1.-), encoded by ACAA1 or HSD17B10 or HADHA or ACOX3 or ACOT7 or ACOT8 or ACOT2 or ECHS1 or SLC27A1 or HSD17B4 or BAAT or HADHB or HADH or SLC27A2 or SLC27A3 or AASDH or ACOX1 or ACSF2 or SLC27A4 or ACAA2 or ACSF3 or ACOT4 or ACOT1 or AMACR.
- 9,10-epoxy-(6Z,12Z)-octadecadienoic acid + ATP + CoA + 2 H2O + NAD+ + O2 => 7,8-epoxy-(4Z,10Z)-hexadecadienoic acid + acetyl-CoA + AMP + 2 H+ + H2O2 + NADH + PPi in the cytosol. MAR01066 (EC 1.1.1.35, 1.3.3.6, 2.3.1.154, 2.3.1.16, 3.1.2.2, 4.2.1.17, 5.1.99.4, 6.2.1.-), encoded by ACAA1 or HSD17B10 or HADHA or ACOX3 or ACOT7 or ACOT8 or ACOT2 or ECHS1 or SLC27A1 or HSD17B4 or BAAT or HADHB or HADH or SLC27A2 or SLC27A3 or AASDH or ACOX1 or ACSF2 or SLC27A4 or ACAA2 or ACSF3 or ACOT4 or ACOT1 or AMACR.
- 7,8-epoxy-(4Z,10Z)-hexadecadienoic acid + ATP + CoA + 2 H2O + NAD+ + O2 => 5,6-epoxy-(8Z)-tetradecenoic acid + acetyl-CoA + AMP + H2O2 + NADH + PPi in the cytosol. MAR01067 (EC 1.1.1.35, 1.3.3.6, 2.3.1.154, 2.3.1.16, 3.1.2.2, 4.2.1.17, 5.1.99.4, 6.2.1.-), encoded by ACAA1 or HSD17B10 or HADHA or ACOX3 or ACOT7 or ACOT8 or ACOT2 or ECHS1 or SLC27A1 or HSD17B4 or BAAT or HADHB or HADH or SLC27A2 or SLC27A3 or AASDH or ACOX1 or ACSF2 or SLC27A4 or ACAA2 or ACSF3 or ACOT4 or ACOT1 or AMACR.
- arachidonate + FADH2 + O2 => 11,12-EET + FAD + H2O in the cytosol. MAR00951 (EC 1.14.14.1), encoded by CYP3A43 or CYP2D6 or CYP3A5 or CYP2C18 or CYP2E1 or CYP2J2 or CYP19A1 or CYP1B1 or CYP2C9 or CYP2C8 or CYP1A1 or CYP1A2 or CYP4B1 or CYP2U1 or CYP3A4 or CYP3A7 or CYP2C19 or CYP2S1 or CYP4F11 or CYP4Z1 or CYP4F12 or CYP4X1 or CYP4F8 or CYP2B6 or CYP2F1 or CYP2A13 or CYP2A7 or CYP2A6 or CYP3A7-CYP3A51P. PMID 8651708. Closed in the default model.
- arachidonate + H+ + NADPH + O2 => 14,15-EET + H2O + NADP+ in the cytosol. MAR00954 (EC 1.14.14.1), encoded by CYP3A43 or CYP2D6 or CYP3A5 or CYP2C18 or CYP2E1 or CYP2J2 or CYP19A1 or CYP1B1 or CYP2C9 or CYP2C8 or CYP1A1 or CYP1A2 or CYP4B1 or CYP2U1 or CYP3A4 or CYP3A7 or CYP2C19 or CYP2S1 or CYP4F11 or CYP4Z1 or CYP4F12 or CYP4X1 or CYP4F8 or CYP2B6 or CYP2F1 or CYP2A13 or CYP2A7 or CYP2A6. Closed in the default model.
- 14,15-EET + H2O => 14,15-DHET in the cytosol. MAR00957 (EC 3.3.2.9, 3.3.2.10), encoded by EPHX2 or EPHX1.
- 14,15-EET + ATP + CoA + 2 H2O + NAD+ + O2 => 12,13-epoxy-(6Z,9Z)-octadecadienoic acid + acetyl-CoA + AMP + H2O2 + NADH + PPi in the cytosol. MAR01068 (EC 1.1.1.35, 1.3.3.6, 2.3.1.154, 2.3.1.16, 3.1.2.2, 4.2.1.17, 5.1.99.4, 6.2.1.-), encoded by ACAA1 or HSD17B10 or HADHA or ACOX3 or ACOT7 or ACOT8 or ACOT2 or ECHS1 or SLC27A1 or HSD17B4 or BAAT or HADHB or HADH or SLC27A2 or SLC27A3 or AASDH or ACOX1 or ACSF2 or SLC27A4 or ACAA2 or ACSF3 or ACOT4 or ACOT1 or AMACR.
- 12,13-epoxy-(6Z,9Z)-octadecadienoic acid + ATP + CoA + 2 H2O + NAD+ + O2 => 10,11-epoxy-(4Z,7Z)-hexadecadienoic acid + acetyl-CoA + AMP + 2 H+ + H2O2 + NADH + PPi in the cytosol. MAR01069 (EC 1.1.1.35, 1.3.3.6, 2.3.1.154, 2.3.1.16, 3.1.2.2, 4.2.1.17, 5.1.99.4, 6.2.1.-), encoded by ACAA1 or HSD17B10 or HADHA or ACOX3 or ACOT7 or ACOT8 or ACOT2 or ECHS1 or SLC27A1 or HSD17B4 or BAAT or HADHB or HADH or SLC27A2 or SLC27A3 or AASDH or ACOX1 or ACSF2 or SLC27A4 or ACAA2 or ACSF3 or ACOT4 or ACOT1 or AMACR.
- 10,11-epoxy-(4Z,7Z)-hexadecadienoic acid + ATP + CoA + H+ + 2 H2O + NAD+ + O2 => 8,9-epoxy-(5Z)-tetradecenoic acid + acetyl-CoA + AMP + H2O2 + NADH + PPi in the cytosol. MAR01070 (EC 1.1.1.35, 1.3.3.6, 2.3.1.154, 2.3.1.16, 3.1.2.2, 4.2.1.17, 5.1.99.4, 6.2.1.-), encoded by ACAA1 or HSD17B10 or HADHA or ACOX3 or ACOT7 or ACOT8 or ACOT2 or ECHS1 or SLC27A1 or HSD17B4 or BAAT or HADHB or HADH or SLC27A2 or SLC27A3 or AASDH or ACOX1 or ACSF2 or SLC27A4 or ACAA2 or ACSF3 or ACOT4 or ACOT1 or AMACR.
- arachidonate + FADH2 + O2 => 14,15-EET + FAD + H2O in the cytosol. MAR00955 (EC 1.14.14.1), encoded by CYP3A43 or CYP2D6 or CYP3A5 or CYP2C18 or CYP2E1 or CYP2J2 or CYP19A1 or CYP1B1 or CYP2C9 or CYP2C8 or CYP1A1 or CYP1A2 or CYP4B1 or CYP2U1 or CYP3A4 or CYP3A7 or CYP2C19 or CYP2S1 or CYP4F11 or CYP4Z1 or CYP4F12 or CYP4X1 or CYP4F8 or CYP2B6 or CYP2F1 or CYP2A13 or CYP2A7 or CYP2A6 or CYP3A7-CYP3A51P. PMID 8651708. Closed in the default model.
- arachidonate + FADH2 + O2 => 14,15-EET + FAD + H2O in the endoplasmic reticulum. MAR00956 (EC 1.14.14.1), encoded by CYP3A43 or CYP2D6 or CYP3A5 or CYP2C18 or CYP2E1 or CYP2J2 or CYP19A1 or CYP1B1 or CYP2C9 or CYP2C8 or CYP1A1 or CYP1A2 or CYP4B1 or CYP2U1 or CYP3A4 or CYP3A7 or CYP2C19 or CYP2S1 or CYP4F11 or CYP4Z1 or CYP4F12 or CYP4X1 or CYP4F8 or CYP2B6 or CYP2F1 or CYP2A13 or CYP2A7 or CYP2A6 or CYP3A7-CYP3A51P. PMID 8651708.
- arachidonate + O2 => 5(S)-HPETE in the cytosol. MAR00958 (EC 1.13.11.34), encoded by ALOX5. PMID 3118366, 3164719, 3006030.
- 5(S)-HPETE => H2O + leukotriene A4 in the cytosol. MAR00959 (EC 1.13.11.34), encoded by ALOX5. PMID 3164719, 3118366, 3006030. Closed in the default model.
- 5(S)-HPETE + 2 GSH => 5(S)-HETE + GSSG + H2O in the cytosol. MAR00960 (EC 1.11.1.9), encoded by GPX7 or PRDX6 or GPX8 or GPX4 or GPX2 or GPX6 or GPX3 or GPX5 or GPX1. Closed in the default model.
- 5(S)-HETE + 2 H+ + O2 => H2O + leukotriene B4 in the cytosol. MAR00961 (EC 1.13.11.31), encoded by ALOX12. PMID 1326548, 7929234.
- leukotriene B4 + NADP+ <=> 5-oxo-12-HETE + H+ + NADPH in the cytosol. Carbonyl Reductase (NADPH) (EC 1.1.1.184), encoded by CBR1 or CBR3. PMID 1326548, 7929234.
- 5-oxo-12-HETE <=> 5-oxo-6-trans-LTB4 in the cytosol. MAR00979, no gene assigned. PMID 1326548, 7929234.
- H+ + leukotriene B4 + NADPH + O2 => 5,12,20-TriHETE + H2O + NADP+ in the cytosol. Leukotriene-B4 20-Monooxygenase (EC 1.14.13.30), no gene assigned. PMID 10224163, 2377602, 9837935.
- 5(S)-HETE + H+ + NADPH + O2 => 20-hydroxy-5S-HETE + H2O + NADP+ in the cytosol. MAR00969 (EC 1.14.13.30), encoded by CYP4F11 or CYP4F22 or CYP4F2 or CYP4F8 or CYP4F3. PMID 7929234, 1326548.
- 5(S)-HETE + 2 H+ + O2 => 5,15-DiHETE + H2O in the cytosol. MAR00971 (EC 1.13.11.34), encoded by ALOX5. PMID 1326548, 7929234.
- 5(S)-HETE + NADP+ => 5-oxo-ETE + H+ + NADPH in the cytosol. MAR00973 (EC 1.1.1.184), encoded by DHRS4 or CBR1 or CBR3. PMID 1326548, 7929234. Closed in the default model.
- 5-oxo-ETE + 2 H+ + O2 => 5-oxo-12-HETE + H2O in the cytosol. MAR00976 (EC 1.13.11.31), encoded by ALOX12. PMID 7929234, 1326548. Closed in the default model.
- 2 5-oxo-ETE + O2 => 2 5-oxo-12-HETE in the cytosol. Arachidonate 12-Lipoxygenase (EC 1.13.11.31), encoded by ALOX12. PMID 1326548, 7929234. Closed in the default model.
- 5(S)-HPETE + 2 GSH => 5(S)-HETE + GSSG + H2O in the mitochondria. MAR00963 (EC 1.11.1.9), encoded by GPX7 or PRDX6 or GPX8 or GPX4 or GPX2 or GPX6 or GPX3 or GPX5 or GPX1.
- 5(S)-HETE + 2 H+ + O2 => H2O + leukotriene B4 in the mitochondria. MAR00964 (EC 1.13.11.31), encoded by ALOX12. PMID 1326548, 7929234.
- leukotriene B4 + NADP+ => H+ + NADPH + 5-oxo-12-HETE in the mitochondria. Carbonyl Reductase (NADPH) (EC 1.1.1.184), encoded by DHRS4. PMID 1326548, 7929234. Closed in the default model.
- 5(S)-HETE + NADP+ => H+ + NADPH + 5-oxo-ETE in the mitochondria. Carbonyl Reductase (NADPH) (EC 1.1.1.184), encoded by DHRS4. PMID 1326548, 7929234. Closed in the default model.
- O2 + 2 5-oxo-ETE => 2 5-oxo-12-HETE in the mitochondria. Arachidonate 12-Lipoxygenase (EC 1.13.11.31), no gene assigned. PMID 1326548, 7929234. Closed in the default model.
- 5(S)-HETE + 2 H+ + O2 => H2O + leukotriene B4 in the endoplasmic reticulum. MAR00967 (EC 1.13.11.31), encoded by ALOX12. PMID 1326548, 7929234.
- 5,12-DiHETE + NADP+ => 5-oxo-12-HETE + H+ + NADPH in the cytosol. MAR00980 (EC 1.1.1.184), encoded by DHRS4 or CBR1 or CBR3. PMID 7929234, 1326548. Closed in the default model.
- 5,12-DiHETE + H+ + NADPH + O2 => 5,12,20-TriHETE + H2O + NADP+ in the cytosol. MAR00981 (EC 1.14.13.30), encoded by CYP4F11 or CYP4F22 or CYP4F2 or CYP4F8 or CYP4F3. PMID 9837935, 2377602, 10224163. Closed in the default model.
- arachidonate + O2 => 15(S)-HPETE in the cytosol. MAR00983 (EC 1.13.11.33), encoded by ALOX15 or ALOX15B. Closed in the default model.
- 15(S)-HPETE <=> 15H-11,12-EETA in the cytosol. MAR00991 (EC 1.14.14.1), encoded by CYP3A43 or CYP2D6 or CYP3A5 or CYP2C18 or CYP2E1 or CYP2J2 or CYP19A1 or CYP1B1 or CYP2C9 or CYP2C8 or CYP1A1 or CYP1A2 or CYP4B1 or CYP2U1 or CYP3A4 or CYP3A7 or CYP2C19 or CYP2S1 or CYP4F11 or CYP4Z1 or CYP4F12 or CYP4X1 or CYP4F8 or CYP2B6 or CYP2F1 or CYP2A13 or CYP2A7 or CYP2A6.
- 11,12,15-THETA <=> 15H-11,12-EETA + H2O in the cytosol. MAR00992 (EC 1.14.14.1), encoded by CYP3A43 or CYP2D6 or CYP3A5 or CYP2C18 or CYP2E1 or CYP2J2 or CYP19A1 or CYP1B1 or CYP2C9 or CYP2C8 or CYP1A1 or CYP1A2 or CYP4B1 or CYP2U1 or CYP3A4 or CYP3A7 or CYP2C19 or CYP2S1 or CYP4F11 or CYP4Z1 or CYP4F12 or CYP4X1 or CYP4F8 or CYP2B6 or CYP2F1 or CYP2A13 or CYP2A7 or CYP2A6.
- 11h-14,15-EETA <=> 15(S)-HPETE in the cytosol. MAR00993 (EC 1.14.14.1), encoded by CYP3A43 or CYP2D6 or CYP3A5 or CYP2C18 or CYP2E1 or CYP2J2 or CYP19A1 or CYP1B1 or CYP2C9 or CYP2C8 or CYP1A1 or CYP1A2 or CYP4B1 or CYP2U1 or CYP3A4 or CYP3A7 or CYP2C19 or CYP2S1 or CYP4F11 or CYP4Z1 or CYP4F12 or CYP4X1 or CYP4F8 or CYP2B6 or CYP2F1 or CYP2A13 or CYP2A7 or CYP2A6.
- 15(S)-HPETE + O2 => 5,6-epoxytetraene + H2O2 in the cytosol. MAR01015 (EC 1.13.11.34), encoded by ALOX5. PMID 9870464, 11323741. Closed in the default model.
- 5,6-epoxytetraene + H2O <=> lipoxin B4 in the cytosol. MAR01020 (EC 3.3.2.9, 3.3.2.10), encoded by EPHX2 or EPHX1. PMID 11323741, 9870464.
- 5,6-epoxytetraene + H2O => lipoxin A4 in the cytosol. MAR01025 (EC 3.3.2.9, 3.3.2.10), encoded by EPHX2 or EPHX1. PMID 9870464, 11323741. Closed in the default model.
- arachidonate + O2 => 15(S)-HPETE in the nucleus. MAR00985 (EC 1.13.11.33), encoded by ALOX15 or ALOX15B.
- 14,15-DiHETE <=> 15(S)-HPETE in the nucleus. MAR01011 (EC 1.13.11.31), encoded by ALOX12. PMID 10224163.
- 15(S)-HPETE + O2 => 5,6-epoxytetraene + H2O2 in the nucleus. MAR01016 (EC 1.13.11.34), encoded by ALOX5. PMID 9870464, 11323741. Closed in the default model.
- 5,6-epoxytetraene + H2O <=> lipoxin B4 in the nucleus. MAR01021 (EC 3.3.2.9, 3.3.2.10), encoded by EPHX2 or EPHX1. PMID 11323741, 9870464.
- 5,6-epoxytetraene + H2O <=> lipoxin A4 in the nucleus. MAR01026 (EC 3.3.2.9, 3.3.2.10), encoded by EPHX2 or EPHX1. PMID 9870464, 11323741.
- arachidonate + O2 => 15(S)-HPETE in the endoplasmic reticulum. MAR00986 (EC 1.13.11.33), encoded by ALOX15 or ALOX15B.
- 15(S)-HPETE + O2 => 5,6-epoxytetraene + H2O2 in the endoplasmic reticulum. MAR01017 (EC 1.13.11.34), encoded by ALOX5. PMID 9870464, 11323741.
- 5,6-epoxytetraene + H2O <=> lipoxin B4 in the endoplasmic reticulum. MAR01022 (EC 3.3.2.9, 3.3.2.10), encoded by EPHX2 or EPHX1. PMID 11323741, 9870464.
- 5,6-epoxytetraene + H2O <=> lipoxin A4 in the endoplasmic reticulum. MAR01027 (EC 3.3.2.9, 3.3.2.10), encoded by EPHX2 or EPHX1. PMID 9870464, 11323741.
- 11,14,15-THETA <=> 11h-14,15-EETA + H2O in the cytosol. MAR00994 (EC 1.14.14.1), encoded by CYP3A43 or CYP2D6 or CYP3A5 or CYP2C18 or CYP2E1 or CYP2J2 or CYP19A1 or CYP1B1 or CYP2C9 or CYP2C8 or CYP1A1 or CYP1A2 or CYP4B1 or CYP2U1 or CYP3A4 or CYP3A7 or CYP2C19 or CYP2S1 or CYP4F11 or CYP4Z1 or CYP4F12 or CYP4X1 or CYP4F8 or CYP2B6 or CYP2F1 or CYP2A13 or CYP2A7 or CYP2A6.
- arachidonate + H+ + NADPH + O2 => 15(R)-HETE + H2O + NADP+ in the cytosol. MAR00995 (EC 1.14.99.1), encoded by PTGS2 or PTGS1.
- 15(R)-HETE + O2 => (5S,6S)-epoxy-(15R)-hydroxy-ETE + H2O in the cytosol. MAR00998 (EC 1.13.11.34), encoded by ALOX5. PMID 11323741, 11323741, 9870464.
- (5S,6S)-epoxy-(15R)-hydroxy-ETE + H2O <=> 15-epi-lipoxin A4 in the cytosol. MAR01002 (EC 3.3.2.9, 3.3.2.10), encoded by EPHX2 or EPHX1. PMID 11323741, 9870464, 11323741.
- (5S,6S)-epoxy-(15R)-hydroxy-ETE + H2O <=> 15-epi-lipoxin B4 in the cytosol. MAR01006 (EC 3.3.2.9, 3.3.2.10), encoded by EPHX2 or EPHX1. PMID 11323741, 11323741, 9870464.
- arachidonate + H+ + NADPH + O2 => 15(R)-HETE + H2O + NADP+ in the endoplasmic reticulum. MAR00997 (EC 1.14.99.1), encoded by PTGS2 or PTGS1.
- 15(R)-HETE + O2 => (5S,6S)-epoxy-(15R)-hydroxy-ETE + H2O in the endoplasmic reticulum. MAR01000 (EC 1.13.11.34), encoded by ALOX5. PMID 11323741, 11323741, 9870464.
- (5S,6S)-epoxy-(15R)-hydroxy-ETE + H2O <=> 15-epi-lipoxin A4 in the endoplasmic reticulum. MAR01004 (EC 3.3.2.9, 3.3.2.10), encoded by EPHX2 or EPHX1. PMID 11323741, 9870464, 11323741.
- (5S,6S)-epoxy-(15R)-hydroxy-ETE + H2O <=> 15-epi-lipoxin B4 in the endoplasmic reticulum. MAR01008 (EC 3.3.2.9, 3.3.2.10), encoded by EPHX2 or EPHX1. PMID 11323741, 11323741, 9870464.
- 14,15-DiHETE => 15(S)-HPETE in the cytosol. MAR01010 (EC 1.13.11.31), encoded by ALOX12. PMID 10224163. Closed in the default model.
- 14,15-DiHETE + 2 H+ + O2 => H2O + lipoxin B4 in the cytosol. MAR01013 (EC 1.13.11.34), encoded by ALOX5. PMID 9870464, 11323741.
- 14,15-DiHETE + 2 H+ + O2 => H2O + lipoxin B4 in the nucleus. MAR01014 (EC 1.13.11.34), encoded by ALOX5. PMID 9870464, 11323741.
- arachidonate + O2 => 12(S)-HPETE in the cytosol. MAR01029 (EC 1.13.11.31), encoded by ALOX12. Closed in the default model.
- 12(S)-HPETE + 2 GSH => 12(S)-HETE + GSSG + H2O in the cytosol. MAR01037 (EC 1.13.11.31), encoded by ALOX12.
- 12(S)-HETE + NADP+ => 12-oxoETE + H+ + NADPH in the cytosol. MAR01040, no gene assigned.
- 12(S)-HETE + H+ + NADPH + O2 => 12,20-diHETE + H2O + NADP+ in the cytosol. MAR01071 (EC 1.14.13.30), encoded by CYP4F11 or CYP4F22 or CYP4F2 or CYP4F8 or CYP4F3. PMID 3040745.
- 12(S)-HETE + 2 H+ + O2 => 11,12-dihydroxy-(5E,7E,9E,14Z)-eicosatetraenoate + H2O in the cytosol. MAR01073 (EC 1.13.11.31), encoded by ALOX12.
- 12(S)-HETE + H+ + NADH <=> 12-hetre + NAD+ in the cytosol. MAR01074 (EC 1.3.1.-), encoded by PTGR1 or HSD17B12 or TECRL.
- 12(S)-HETE + 2 H+ + O2 => H2O + leukotriene B4 in the cytosol. MAR01075 (EC 1.13.11.34), encoded by ALOX5. PMID 9837935, 2377602, 10224163. Closed in the default model.
- 12(S)-HPETE <=> hepoxilin B3 in the cytosol. MAR01041 (EC 5.4.4.-), no gene assigned.
- H2O + hepoxilin B3 <=> trioxilin B3 in the cytosol. MAR01042, no gene assigned.
- 12(S)-HPETE <=> hepoxilin A3 in the cytosol. MAR01043 (EC 1.11.1.9), encoded by GPX7 or PRDX6 or GPX8 or GPX4 or GPX2 or GPX6 or GPX3 or GPX5 or GPX1. PMID 9837935, 3942774, 2377602, 10224163.
- GSH + hepoxilin A3 <=> hepoxilin A3-c in the cytosol. MAR01050 (EC 2.5.1.18), encoded by MGST1 or GSTO2 or GSTP1 or MGST2 or GSTT2 or GSTZ1 or GSTT2B or GSTM1 or GSTM5 or GSTM3 or MGST3 or PTGES or GSTO1 or HPGDS or GSTM4 or GSTA4 or GSTA3 or GSTA5 or GSTK1 or GSTM2 or GSTA1 or GSTA2. PMID 9755286.
- H2O + hepoxilin A3 <=> trioxilin A3 in the cytosol. MAR01055 (EC 3.3.2.9, 3.3.2.10), encoded by EPHX2 or EPHX1. PMID 3942774.
- H+ + hepoxilin A3 + NADPH + O2 => 20-OH-hepoxilin A3 + H2O + NADP+ in the cytosol. MAR01059 (EC 1.14.13.30), encoded by CYP4F11 or CYP4F22 or CYP4F2 or CYP4F8 or CYP4F3. PMID 9837935, 2377602, 10224163.
- arachidonate + O2 => 12(S)-HPETE in the extracellular. MAR01030 (EC 1.13.11.31), encoded by ALOX12. Closed in the default model.
- 12(S)-HPETE <=> hepoxilin A3 in the extracellular. MAR01045 (EC 1.11.1.9), encoded by GPX7 or PRDX6 or GPX8 or GPX4 or GPX2 or GPX6 or GPX3 or GPX5 or GPX1. PMID 9837935, 3942774, 2377602, 10224163.
- arachidonate + O2 => 12(S)-HPETE in the endoplasmic reticulum. MAR01033 (EC 1.13.11.31), encoded by ALOX12.
- 12(S)-HPETE + 2 GSH => 12(S)-HETE + GSSG + H2O in the endoplasmic reticulum. MAR01039 (EC 1.13.11.31), encoded by ALOX12.
- 12(S)-HETE + H+ + NADPH + O2 => 12,20-diHETE + H2O + NADP+ in the endoplasmic reticulum. MAR01072 (EC 1.14.13.30), encoded by CYP4F11 or CYP4F22 or CYP4F2 or CYP4F8 or CYP4F3. PMID 3040745.
- 12(S)-HETE + 2 H+ + O2 => H2O + leukotriene B4 in the endoplasmic reticulum. MAR01077 (EC 1.13.11.34), encoded by ALOX5. PMID 9837935, 2377602, 10224163. Closed in the default model.
- 12(S)-HPETE <=> hepoxilin A3 in the endoplasmic reticulum. MAR01049 (EC 1.11.1.9), encoded by GPX7 or PRDX6 or GPX8 or GPX4 or GPX2 or GPX6 or GPX3 or GPX5 or GPX1. PMID 9837935, 3942774, 2377602, 10224163.
- H2O + hepoxilin A3 <=> trioxilin A3 in the endoplasmic reticulum. MAR01057 (EC 3.3.2.9, 3.3.2.10), encoded by EPHX2 or EPHX1. PMID 3942774.
- H+ + hepoxilin A3 + NADPH + O2 => 20-OH-hepoxilin A3 + H2O + NADP+ in the endoplasmic reticulum. MAR01061 (EC 1.14.13.30), encoded by CYP4F11 or CYP4F22 or CYP4F2 or CYP4F8 or CYP4F3. PMID 9837935, 2377602, 10224163.
- arachidonate + O2 => 8(S)-HPETE in the cytosol. MAR01062 (EC 1.13.11.31), encoded by ALOX12.
- 8(S)-HPETE + 2 GSH => 8(S)-HETE + GSSG + H2O in the cytosol. MAR01063 (EC 1.13.11.31), encoded by ALOX12.
- arachidonate + O2 => (11R)-HPETE in the cytosol. MAR01064 (EC 1.13.11.31), encoded by ALOX12.
- arachidonyl-CoA + H2O => arachidonate + CoA + H+ in the peroxisome. MAR03015 (EC 3.1.2.2, 3.1.2.22), encoded by ACOT7 or ACOT2 or PPT1 or BAAT or ACOT4 or ACOT1 or ACOT6 or PPT2 or EGFL8. PMID 10092594, 6151837. Closed in the default model.
- arachidonate + O2 => 15(S)-HPETE in the peroxisome. MAR00987 (EC 1.13.11.33), encoded by ALOX15 or ALOX15B.
- 15(S)-HPETE + O2 => 5,6-epoxytetraene + H2O2 in the peroxisome. MAR01018 (EC 1.13.11.34), encoded by ALOX5. PMID 9870464, 11323741.
- 5,6-epoxytetraene + H2O <=> lipoxin B4 in the peroxisome. MAR01023 (EC 3.3.2.9, 3.3.2.10), encoded by EPHX2 or EPHX1. PMID 11323741, 9870464.
- 5,6-epoxytetraene + H2O <=> lipoxin A4 in the peroxisome. MAR01028 (EC 3.3.2.9, 3.3.2.10), encoded by EPHX2 or EPHX1. PMID 9870464, 11323741.
- arachidonate + H+ + NADPH + O2 => 15(R)-HETE + H2O + NADP+ in the peroxisome. MAR00996 (EC 1.14.99.1), encoded by PTGS2 or PTGS1.
- 15(R)-HETE + O2 => (5S,6S)-epoxy-(15R)-hydroxy-ETE + H2O in the peroxisome. MAR00999 (EC 1.13.11.34), encoded by ALOX5. PMID 11323741, 11323741, 9870464.
- (5S,6S)-epoxy-(15R)-hydroxy-ETE + H2O <=> 15-epi-lipoxin A4 in the peroxisome. MAR01003 (EC 3.3.2.9, 3.3.2.10), encoded by EPHX2 or EPHX1. PMID 11323741, 9870464, 11323741.
- (5S,6S)-epoxy-(15R)-hydroxy-ETE + H2O <=> 15-epi-lipoxin B4 in the peroxisome. MAR01007 (EC 3.3.2.9, 3.3.2.10), encoded by EPHX2 or EPHX1. PMID 11323741, 11323741, 9870464.
- arachidonate + O2 => 12(S)-HPETE in the peroxisome. MAR01034 (EC 1.13.11.31), encoded by ALOX12.
- 12(S)-HPETE <=> hepoxilin A3 in the peroxisome. MAR01048 (EC 1.11.1.9), encoded by GPX7 or PRDX6 or GPX8 or GPX4 or GPX2 or GPX6 or GPX3 or GPX5 or GPX1. PMID 9837935, 3942774, 2377602, 10224163.
- GSH + hepoxilin A3 <=> hepoxilin A3-c in the peroxisome. MAR01054 (EC 2.5.1.18), encoded by MGST1 or GSTO2 or GSTP1 or MGST2 or GSTT2 or GSTZ1 or GSTT2B or GSTM1 or GSTM5 or GSTM3 or MGST3 or PTGES or GSTO1 or HPGDS or GSTM4 or GSTA4 or GSTA3 or GSTA5 or GSTK1 or GSTM2 or GSTA1 or GSTA2. PMID 9755286.
- H2O + hepoxilin A3 <=> trioxilin A3 in the peroxisome. MAR01058 (EC 3.3.2.9, 3.3.2.10), encoded by EPHX2 or EPHX1. PMID 3942774.

Genes: CYP3A43, CYP2D6, CYP3A5, CYP2C18, CYP2E1, CYP2J2, CYP19A1, CYP1B1, CYP2C9, CYP2C8, CYP1A1, CYP1A2, CYP4B1, CYP2U1, CYP3A4, CYP3A7, CYP2C19, CYP2S1, CYP4F11, CYP4Z1, CYP4F12, CYP4X1, CYP4F8, CYP2B6, CYP2F1, CYP2A13, CYP2A7, CYP2A6, CYP3A7-CYP3A51P, CYP4A22, CYP4A11, EPHX2, EPHX1, ALOX5, GPX7, PRDX6, GPX8, GPX4, GPX2, GPX6, GPX3, GPX5, GPX1, ALOX12, CYP4F22, CYP4F2, CYP4F3, DHRS4, CBR1, CBR3, ALOX15, ALOX15B, PTGS2, PTGS1, MGST1, GSTO2, GSTP1, MGST2, GSTT2, GSTZ1, GSTT2B, GSTM1, GSTM5, GSTM3, MGST3, PTGES, GSTO1, HPGDS, GSTM4, GSTA4, GSTA3, GSTA5, GSTK1, GSTM2, GSTA1, GSTA2, ACAA1, HSD17B10, HADHA, ACOX3, ACOT7, ACOT8, ACOT2, ECHS1, SLC27A1, HSD17B4, BAAT, HADHB, HADH, SLC27A2, SLC27A3, AASDH, ACOX1, ACSF2, SLC27A4, ACAA2, ACSF3, ACOT4, ACOT1, AMACR, PTGR1, HSD17B12, TECRL, PPT1, ACOT6, PPT2, EGFL8